One subsystem of Thermoanaerobacter_sp._X514_SEED_model (yw595/SEED), a genome-scale metabolic model of Thermoanaerobacter sp. X514: 9 reactions and 9 genes.

reaction | equation | compartment | EC | gene rule | PMID
5-Amino-2-oxopentanoate:2-oxoglutarate aminotransferase | 2-Oxoglutarate + L-histidinol-phosphate <=> L-Glutamate + imidazole acetol-phosphate | cytosol | 2.6.1.9 | peg.977 | -
L-Histidinol-phosphate phosphohydrolase | H2O + L-histidinol-phosphate => Phosphate + H+ + L-Histidinol | cytosol | 3.1.3.15 | peg.2244 | -
L-Histidinol:NAD+ oxidoreductase | NAD + L-Histidinol <=> NADH + H+ + L-Histidinal | cytosol | 1.1.1.23 | peg.976 | -
L-Histidinal:NAD+ oxidoreductase | H2O + NAD + L-Histidinal <=> NADH + 2 H+ + L-Histidine | cytosol | 1.1.1.23 | peg.976 | -
1-(5-Phospho-D-ribosyl)-ATP:pyrophosphate phosphoribosyl-transferase | ATP + PRPP => PPi + Phosphoribosyl-ATP | cytosol | 2.4.2.17 | peg.974 and peg.975 | -
Phosphoribosyl-ATP pyrophosphohydrolase | H2O + Phosphoribosyl-ATP => PPi + Phosphoribosyl-AMP | cytosol | 3.6.1.31 | peg.982 | -
1-(5-phospho-D-ribosyl)-AMP 1,6-hydrolase | H2O + Phosphoribosyl-AMP <=> phosphoribosylformiminoaicar-phosphate | cytosol | 3.5.4.19 | peg.982 | -
Imidazole-glycerol-3-phosphate synthase | L-Glutamine + phosphoribulosylformimino-AICAR-phosphate => L-Glutamate + H+ + D-erythro-imidazol-glycerol-phosphate + AICAR | cytosol | 2.4.2.-, 4.1.3.-, 4.3.2.10 | peg.979 and peg.981 | -
D-erythro-1-(Imidazol-4-yl)glycerol 3-phosphate hydro-lyase | D-erythro-imidazol-glycerol-phosphate => H2O + imidazole acetol-phosphate | cytosol | 4.2.1.19 | peg.978 | -

Genes: peg.977, peg.2244, peg.976, peg.974, peg.975, peg.982, peg.978, peg.979, peg.981

Subsystem: Histidine Biosynthesis